Phosphoglycerolipid metabolism in an organism or community that the file does not name
Subsystem of iDT1294 (zoey-rw/soil_microbe_GEMs), a genome-scale metabolic model of an organism or community that the file does not name. It holds 10 reactions and 6 genes.

1. Glycerol-3-phosphate: acyl-ACP acyltransferase (18:1(9Z)) (G3PAT1819Z_1)
   Cis-octadec-9-enoyl-[acyl-carrier protein] ((9Z)-n-C18:1) + Glycerol 3-phosphate => Acyl carrier protein + 1-octadec-9-enoyl-sn-glycerol 3-phosphate  (unknown)
   Genes: RPE_RS16905 and RPE_RS14140

2. 1-9-Octadecenoyl-sn-glycerol-3-phosphate O-acyltransferase (16:1(9Z)) (ACP Substrate) (AGPATACP_OLE_HDE)
   Cis-hexadec-9-enoyl-[acyl-carrier protein] (n-C16:1) + 1-octadec-9-enoyl-sn-glycerol 3-phosphate => Acyl carrier protein + 1-(9Z)-octadecenoyl,2-(9Z)-hexadecenoyl-sn-glycerol 3-phosphate  (unknown)
   Genes: RPE_RS24125

3. Phosphatidate phosphatase(18:1(9Z)/16:1(9Z)) (PAPA_OLE_HDE)
   H2O + 1-(9Z)-octadecenoyl,2-(9Z)-hexadecenoyl-sn-glycerol 3-phosphate => Phosphate + 1,2-Diacyl-sn-glycerol (1-(9Z)-octadecenoyl,2-(9Z)-hexadecenoyl, 18:1(9Z)/16:1(9Z))  (unknown)
   Genes: RPE_RS24125

4. 1-9-Octadecenoyl-sn-glycerol-3-phosphate O-acyltransferase (16:0) (ACP Substrate) (AGPATACP_OLE_PALM)
   Palmitoyl-ACP (n-C16:0ACP) + 1-octadec-9-enoyl-sn-glycerol 3-phosphate => Acyl carrier protein + 1-(9Z)-octadecenoyl,2-hexadecanoyl-sn-glycerol 3-phosphate  (unknown)
   Genes: RPE_RS24125

5. Phosphatidate phosphatase(18:1(9Z)/16:0) (PAPA_OLE_PALM)
   H2O + 1-(9Z)-octadecenoyl,2-hexadecanoyl-sn-glycerol 3-phosphate => Phosphate + 1,2-Diacyl-sn-glycerol (1-(9Z)-octadecenoyl,2-hexadecanoyl, 18:1(9Z)/16:0)  (unknown)
   Genes: RPE_RS24125

6. CDP-diacylglycerol synthase (18:1(9Z)/16:0) (CDPDAGS_OLE_PALM)
   H+ + CTP + 1-(9Z)-octadecenoyl,2-hexadecanoyl-sn-glycerol 3-phosphate => Diphosphate + CDP-1-(11Z)-octadecenoyl,2-hexadecanoyl-sn-glycerol  (unknown)
   Genes: RPE_RS12825

7. Phosphatidylglycerol phosphate synthetase (18:1(9Z)/16:0) (PGPS_OLE_PALM)
   Glycerol 3-phosphate + CDP-1-(11Z)-octadecenoyl,2-hexadecanoyl-sn-glycerol => CMP + H+ + Phosphatidylglycerophosphate (1-(9Z)-octadecenoyl,2-hexadecanoyl, 18:1(9Z)/16:0)  (unknown)
   Genes: RPE_RS04610 or RPE_RS16455

8. Phosphatidylglycerol phosphate phosphatase (18:1(9Z)/16:0) (PGPP_OLE_PALM)
   H2O + Phosphatidylglycerophosphate (1-(9Z)-octadecenoyl,2-hexadecanoyl, 18:1(9Z)/16:0) => Phosphate + Phosphatidylglycerol (1-(9Z)-octadecenoyl,2-hexadecanoyl, 18:1(9Z)/16:0)  (unknown)

9. 1-9-Hexadecenoyl-sn-glycerol-3-phosphate O-acyltransferase (16:0) (ACP Substrate) (AGPATACP_HDE_PALM)
   Palmitoyl-ACP (n-C16:0ACP) + 1-hexadec-9-enoyl-sn-glycerol 3-phosphate => Acyl carrier protein + 1-9-Hexadecenoyl-2-Hexadecanoyl-sn-glycerol-3-phosphate  (unknown)
   Genes: RPE_RS24125

10. Phosphatidate phosphatase(16:1(9Z)/16:0) (PAPA_HDE_PALM)
   H2O + 1-9-Hexadecenoyl-2-Hexadecanoyl-sn-glycerol-3-phosphate => Phosphate + 1,2-Diacyl-sn-glycerol(16:1(9Z)/16:0)  (unknown)
   Genes: RPE_RS24125